One subsystem of AGORA2 Lactobacillus plantarum WCFS1, a genome-scale metabolic model of Lactobacillus plantarum WCFS1, version 2.01: 11 reactions and 13 genes.
Reactions are grouped by the subsystem they have in other AGORA2 strains.

reaction | equation | compartment | EC | gene rule | PMID
adenylsuccinate lyase | N6-(1,2-Dicarboxyethyl)-AMP ⇌ AMP + Fumarate | cytoplasm | 4.3.2.2 | 220668.9.peg.2729 | -
adenylosuccinate lyase | (S)-2-[5-Amino-1-(5-phospho-D-ribosyl)imidazole-4-carboxamido]succinate ⇌ 5-Amino-1-(5-Phospho-D-ribosyl)imidazole-4-carboxamide + Fumarate | cytoplasm | 4.3.2.2 | 220668.9.peg.2729 | -
Phosphoribosylaminoimidazolecarboxamide Formyltransferase | 10-Formyltetrahydrofolate + 5-Amino-1-(5-Phospho-D-ribosyl)imidazole-4-carboxamide ⇌ 5-Formamido-1-(5-phospho-D-ribosyl)imidazole-4-carboxamide + 5,6,7,8-Tetrahydrofolate | cytoplasm | 2.1.2.3 | 220668.9.2275_12.peg | -
IMP Cyclohydrolase | H2O + IMP ⇌ 5-Formamido-1-(5-phospho-D-ribosyl)imidazole-4-carboxamide | cytoplasm | 2.1.2.3, 3.5.4.10 | 220668.9.2275_12.peg | -
Glutamine Phosphoribosyldiphosphate Amidotransferase | L-glutamine + H2O + 5-Phospho-alpha-D-ribose 1-diphosphate → L-glutamate + Diphosphate + 5-Phospho-beta-D-ribosylamine | cytoplasm | 2.4.2.14 | 220668.9.2278.peg | -
phosphoribosylglycinamide synthetase | ATP + Glycine + 5-Phospho-beta-D-ribosylamine → ADP + N1-(5-Phospho-D-ribosyl)glycinamide + H+ + phosphate | cytoplasm | 6.3.4.13 | 220668.9.2274.peg | -
phosphoribosylglycinamide formyltransferase, irreversible | 10-Formyltetrahydrofolate + N1-(5-Phospho-D-ribosyl)glycinamide → N2-Formyl-N1-(5-phospho-D-ribosyl)glycinamide + H+ + 5,6,7,8-Tetrahydrofolate | cytoplasm | 2.1.2.2 | 220668.9.2276_3.peg | -
Phosphoribosylformylglycinamidine Synthase | ATP + N2-Formyl-N1-(5-phospho-D-ribosyl)glycinamide + L-glutamine + H2O → ADP + 2-(Formamido)-N1-(5-phospho-D-ribosyl)acetamidine + L-glutamate + H+ + phosphate | cytoplasm | 6.3.5.3 | 220668.9.2279_5.peg or 220668.9.2280_6.peg or 220668.9.2281_7.peg | -
phosphoribosylaminoimidazole synthase | ATP + 2-(Formamido)-N1-(5-phospho-D-ribosyl)acetamidine → ADP + 5-amino-1-(5-phospho-D-ribosyl)imidazole + 2 H+ + phosphate | cytoplasm | 6.3.3.1 | 220668.9.2277_8.peg | -
Phosphoribosylaminoimidazole carboxylase | 5-amino-1-(5-phospho-D-ribosyl)imidazole + ATP + Bicarbonate → 5-amino-1-(5-phospho-D-ribosyl)imidazole-4-carboxylate + ADP + H+ + phosphate | cytoplasm | 4.1.1.21 | 220668.9.2283_9.peg or 220668.9.2284_22.peg or 220668.9.964_9.peg | -
phosphoribosylaminoimidazolesuccinocarboxamide synthase | 5-amino-1-(5-phospho-D-ribosyl)imidazole-4-carboxylate + L-aspartate + ATP → (S)-2-[5-Amino-1-(5-phospho-D-ribosyl)imidazole-4-carboxamido]succinate + ADP + H+ + phosphate | cytoplasm | 6.3.2.6 | 220668.9.2282_10.peg | -

Subsystem: Purine synthesis